EMBL GEMs Lactococcus garvieae ATCC 49156: Citric Acid Cycle
Organism: Lactococcus garvieae ATCC 49156
3 reactions and 2 genes.
The model file names no subsystems; reactions are grouped by the subsystem or pathway that their identifiers have in BiGG, VMH, KEGG or MetaCyc, so a group may be only a fragment of its pathway.

- FADH2 + Fumarate → FAD + Succinate in the cytosol. FRD (EC 1.3.5.1), no gene assigned.
- L-Malate + NAD+ ⇌ H+ + NADH + Oxaloacetate in the cytosol. Malate dehydrogenase (EC 1.1.1.37), encoded by I6G86_RS09720.
- 2-Oxoglutarate + H+ → CO2 + Succinic semialdehyde in the cytosol. 2 oxoglutarate decarboxylase (EC 4.1.1.71), encoded by WP_014024498.1.